A KEGG organism pathway
Organism: Polaromonas sp. SP1 (Prokaryotes > Bacteria > Betaproteobacteria > Polaromonas)
The steps and any description are KEGG's general ones. This genome's genes are matched to them by orthology.

Genes:
DT070_09615: 5-formyltetrahydrofolate cyclo-ligase [K01934; EC 6.3.3.2]
DT070_20920: dihydrofolate reductase [K00287; EC 1.5.1.3]
DT070_20115: serine hydroxymethyltransferase [K00600; EC 2.1.2.1]
DT070_20915: thymidylate synthase [K00560; EC 2.1.1.45]
metH (DT070_06115): methionine synthase [K00548; EC 2.1.1.13]
DT070_06125: 5-methyltetrahydrofolate--homocysteine methyltransferase [K00548; EC 2.1.1.13]

Name of this pathway: Folate transport and metabolism - Polaromonas sp. SP1
KEGG pathway pos04981
Class: Organismal Systems > Digestive system
